pinoresinol degradation in an organism or community that the file does not name
Subsystem of Mada106 (Talon-Jost/SynCom), a genome-scale metabolic model of an organism or community that the file does not name. It holds 5 reactions and 8 genes.

1. 3-oxoadipate:NAD+ oxidoreductase (rxn02141_c0), EC 1.3.1.32
   H+ + NADH + Maleylacetate -> NAD + 3-Oxoadipate  (cytosol)
   Genes: gnl_DSMZ_unitig_0_quiver_consensus_1021417_1022877 or gnl_DSMZ_unitig_0_quiver_consensus_1032980_1034398 or gnl_DSMZ_unitig_0_quiver_consensus_1567961_1566486 or gnl_DSMZ_unitig_0_quiver_consensus_2459018_2457528 or gnl_DSMZ_unitig_0_quiver_consensus_2879809_2881311 or gnl_DSMZ_unitig_0_quiver_consensus_3071914_3070475

2. 3-oxoadipate:NADP+ oxidoreductase (rxn02142_c0), EC 1.3.1.32
   H+ + NADPH + Maleylacetate -> NADP + 3-Oxoadipate  (cytosol)
   Genes: gnl_DSMZ_unitig_0_quiver_consensus_1021417_1022877 or gnl_DSMZ_unitig_0_quiver_consensus_1032980_1034398 or gnl_DSMZ_unitig_0_quiver_consensus_1567961_1566486 or gnl_DSMZ_unitig_0_quiver_consensus_2459018_2457528 or gnl_DSMZ_unitig_0_quiver_consensus_2879809_2881311 or gnl_DSMZ_unitig_0_quiver_consensus_3071914_3070475

3. vanillin:NAD oxidoreductase (rxn03969_c0), EC 1.2.1.67
   H2O + NAD + Vanillin -> 2 H+ + NADH + Vanillate  (cytosol)
   Genes: gnl_DSMZ_unitig_0_quiver_consensus_1021411_1022826 or gnl_DSMZ_unitig_0_quiver_consensus_1032980_1034398 or gnl_DSMZ_unitig_0_quiver_consensus_2459042_2457567 or gnl_DSMZ_unitig_0_quiver_consensus_2879809_2881311 or gnl_DSMZ_unitig_0_quiver_consensus_3071914_3070475

4. Vanillin: NAD oxidoreductase (34dhbald) (rxn12681_c0), EC 1.2.1.67
   H2O + NAD + Protocatechualdehyde <-> H+ + NADH + Protocatechuate  (cytosol)
   Genes: gnl_DSMZ_unitig_0_quiver_consensus_1021411_1022826 or gnl_DSMZ_unitig_0_quiver_consensus_1032980_1034398 or gnl_DSMZ_unitig_0_quiver_consensus_2459042_2457567 or gnl_DSMZ_unitig_0_quiver_consensus_2879809_2881311 or gnl_DSMZ_unitig_0_quiver_consensus_3071914_3070475

5. maleylacetate reductase (rxn16086_c0), EC 1.3.1.32
   H+ + NADH + 5-Methylmaleylacetate -> NAD + 2-Methyl-3-oxoadipate  (cytosol)
   Genes: gnl_DSMZ_unitig_0_quiver_consensus_1021417_1022877 or gnl_DSMZ_unitig_0_quiver_consensus_1032980_1034398 or gnl_DSMZ_unitig_0_quiver_consensus_1567961_1566486 or gnl_DSMZ_unitig_0_quiver_consensus_2459018_2457528 or gnl_DSMZ_unitig_0_quiver_consensus_2879809_2881311 or gnl_DSMZ_unitig_0_quiver_consensus_3071914_3070475

Genes: gnl_DSMZ_unitig_0_quiver_consensus_1021417_1022877, gnl_DSMZ_unitig_0_quiver_consensus_1032980_1034398, gnl_DSMZ_unitig_0_quiver_consensus_1567961_1566486, gnl_DSMZ_unitig_0_quiver_consensus_2459018_2457528, gnl_DSMZ_unitig_0_quiver_consensus_2879809_2881311, gnl_DSMZ_unitig_0_quiver_consensus_3071914_3070475, gnl_DSMZ_unitig_0_quiver_consensus_1021411_1022826, gnl_DSMZ_unitig_0_quiver_consensus_2459042_2457567